AGORA2 Helicobacter pylori UM045: Beta-alanine metabolism
Organism: Helicobacter pylori UM045
3 reactions and 4 genes.
Reactions are grouped by the subsystem they have in other AGORA2 strains.

1. Aminobutyraldehyde Dehydrogenase, EC 1.2.1.-, 1.2.1.19, 1.2.1.3
   4-Aminobutanal + H2O + NAD+ => 4-Aminobutanoate + 2 H+ + NADH  (cytoplasm)
   Genes: H268_RS0106060 or WP_024118356.1

2. Aspartate 1-Decarboxylase, EC 4.1.1.11, 4.1.1.15
   L-aspartate + H+ => beta-alanine + CO2  (cytoplasm)
   Genes: 1287065.3.207.peg

3. beta-Alanyl-N(pai)-methyl-L-histidine hydrolase
   Anserine + H2O <=> 3-Methylhistidine + beta-alanine  (cytoplasm)
   Genes: H268_RS0103115